One subsystem of iCHO3K_cho_prod_generic_unblocked (LewisLabUCSD/iCHO3K), a genome-scale metabolic model of an organism or community that the file does not name: 120 reactions and 59 genes.
The model file names no subsystems; reactions are grouped by the subsystem or pathway that their identifiers have in BiGG, VMH, KEGG or MetaCyc, so a group may be only a fragment of its pathway.

1. GMP synthase
   atp c10h12n5o13p3 + ammonium + xanthosine 5'-phosphate => amp c10h12n5o7p + gmp c10h12n5o8p + 2 proton + diphosphate  (cytosol)
   Genes: 100756126

2. choloyl-CoA synthetase
   atp c10h12n5o13p3 + cholate c + coenzyme a => amp c10h12n5o7p + choloyl-coa(4-) + diphosphate  (endoplasmic reticulum)
   Genes: 100765567

3. Choloyl-CoA:glycine N-choloyltransferase, EC 2.3.1.65
   choloyl-coa(4-) + glycine <=> coenzyme a + glycocholate  (cytosol)
   Genes: 100756252

4. Choloyl-CoA:glycine N-choloyltransferase, EC 2.3.1.65
   choloyl-coa(4-) + taurine c2h7no3s <=> coenzyme a + taurocholic acid c26h45no7s  (cytosol)
   Genes: 100756252

5. Chenodeoxycholate:CoA ligase (AMP-forming), EC 6.2.1.3, 6.2.1.7
   atp c10h12n5o13p3 + chenodeoxycholate + coenzyme a => amp c10h12n5o7p + chenodeoxycholoyl coenzyme a + diphosphate  (endoplasmic reticulum)
   Genes: 100765567

6. 3alpha,7alpha-Dihydroxy-5beta-cholestane:NADP+ oxidoreductase (B-specific)
   nicotinamide adenine dinucleotide phosphate + 3alpha,7alpha-dihydroxy-5beta-cholestane <=> proton + nicotinamide adenine dinucleotide phosphate - reduced + 7alpha-hydroxy-5beta-cholestan-3-one  (cytosol)
   Genes: 100770100

7. 3alpha,7alpha,12alpha-Trihydroxy-5beta-cholestane:NADP+ oxidoreductase (B-specific)
   nicotinamide adenine dinucleotide phosphate + 3alpha,7alpha,12alpha-trihydroxy-5beta-cholestane <=> proton + nicotinamide adenine dinucleotide phosphate - reduced + 7alpha,12alpha-dihydroxy-5beta-cholestan-3-one  (cytosol)
   Genes: 100770100

8. UDP-Glucuronosyltransferase (UGT) (cholic acid)
   cholate c + udp-d-glucuronate => cholic acid-24glucuronide, ca-24g + udp c9h11n2o12p2  (endoplasmic reticulum)
   Genes: 100762963

9. UDP-Glucuronosyltransferase (UGT) (chenodeoxycholic acid)
   chenodeoxycholate + udp-d-glucuronate => chenodeoxycholic acid-24glucuronide, cdca-24g + udp c9h11n2o12p2  (endoplasmic reticulum)
   Genes: 100762963

10. UDP-Glucuronosyltransferase (UGT) ER (chenodeoxycholic acid)
   chenodeoxycholate + udp-d-glucuronate => chenodeoxycholic acid-3glucuronide, cdca-3g + udp c9h11n2o12p2  (endoplasmic reticulum)
   Genes: 100763538 or 100762963 or 100762673

11. UDP-Glucuronosyltransferase (UGT) (hyocholic acid)
   hyocholic acid; gamma-muricholate + udp-d-glucuronate => hyocholic acid-24glucuronide, hca-24g + udp c9h11n2o12p2  (endoplasmic reticulum)
   Genes: 100763538 or 100762963 or 100762673

12. UDP-Glucuronosyltransferase (UGT) ER (hyocholic acid)
   hyocholic acid; gamma-muricholate + udp-d-glucuronate => hyocholic acid-6glucuronide, hca-6g + udp c9h11n2o12p2  (endoplasmic reticulum)
   Genes: 100751325 or 100763538

13. UDP-Glucuronosyltransferase (UGT) (hyodeoxycholic acid)
   hyodesoxycholic acid + udp-d-glucuronate => proton + hyodeoxycholic acid-24glucuronide, hdca-24g + udp c9h11n2o12p2  (endoplasmic reticulum)
   Genes: 100762963 or 100762673

14. UDP-Glucuronosyltransferase (UGT) ER (hyodeoxycholic acid)
   hyodesoxycholic acid + udp-d-glucuronate => proton + hyodeoxycholic acid-6glucuronide, hdca-6g + udp c9h11n2o12p2  (endoplasmic reticulum)
   Genes: 100762963 or 100762673

15. Alpha-Methylacyl Coenzyme A Racemase
   (25r)-3alpha,7alpha,12alpha-trihydroxy-5beta-cholestan-26-oyl coenzyme a => (25s)-3alpha,7alpha,12alpha-trihydroxy-5beta-cholestan-26-oyl coenzyme a  (mitochondrion)
   Genes: 100758278

16. Acyl Coenzyme A Oxidase
   (25s)-3alpha,7alpha,12alpha-trihydroxy-5beta-cholestan-26-oyl coenzyme a + o2 => 3alpha,7alpha,12alpha-trihydroxy-5beta-cholest-24-enoyl coenzyme a + hydrogen peroxide  (mitochondrion)
   Genes: 100767060 or 100689199

17. Propanoyl Coenzyme A C-Acyltransferase
   3a,7a,12a-trihydroxy-5b-24-oxocholestanoyl coenzyme a + coenzyme a => choloyl-coa(4-) + propanoyl-coa  (mitochondrion)
   Genes: 100754813 or 100757558 or 100765544

18. RE1834
   choloyl-coa(4-) + h2o <=> cholate c + coenzyme a + proton  (mitochondrion)
   Genes: 100772859 or 100755154

19. RE2649
   h2o + propanoyl-coa => coenzyme a + proton + propionate (n-c3:0)  (mitochondrion)
   Genes: 100753522 or 100755154

20. Cholestanetriol 26-Monooxygenase
   3alpha,7alpha-dihydroxy-5beta-cholestane + 5 proton + 3 o2 + 6 reduced => 3alpha,7alpha,26-trihydroxy-5beta-cholestane + 4 h2o + 6 oxidized  (mitochondrion)
   Genes: 100751584

21. GapFill-R08505
   chsterol c [cytosol] + 5 proton [cytosol] + 3 o2 [cytosol] + 6 reduced [cytosol] <=> 27-hydroxycholesterol [cytosol] + 4 h2o [mitochondrion] + 6 oxidized [mitochondrion]
   Genes: 100751584

22. RE1804M
   3alpha,7alpha,26-trihydroxy-5beta-cholestane [mitochondrion] + 5 proton [cytosol] + 3 o2 [cytosol] + 6 reduced [cytosol] <=> 3alpha,7alpha-dihydroxy-5beta-cholestan-26-al [mitochondrion] + 4 h2o [mitochondrion] + 6 oxidized [mitochondrion]
   Genes: 100751584

23. RE2625M
   5beta-Cholestane-3alpha,7alpha,12alpha,26-tetrol [mitochondrion] + 5 proton [cytosol] + 3 o2 [cytosol] + 6 reduced [cytosol] <=> (25R)-3alpha,7alpha,12alpha-trihydroxy-5beta-cholestan-26-al [mitochondrion] + 4 h2o [mitochondrion] + 6 oxidized [mitochondrion]
   Genes: 100751584

24. Cholestanetriol 26-Monooxygenase
   (25R)-3alpha,7alpha,12alpha-trihydroxy-5beta-cholestan-26-al + h2o <=> 5beta-cholestane-3alpha,7alpha,12alpha,27,27-pentaol  (mitochondrion)
   Genes: 100751584

25. RE2626M
   (25R)-3alpha,7alpha,12alpha-trihydroxy-5beta-cholestan-26-al + 5 proton + 3 o2 + 6 reduced <=> 4 h2o + 3alpha,7alpha,12alpha-trihydroxy-5beta-cholestanoate + 6 oxidized  (mitochondrion)
   Genes: 100751584

26. Aldehyde Dehydrogenase (NAD+)
   2 proton + nicotinamide adenine dinucleotide - reduced + 3alpha,7alpha,12alpha-trihydroxy-5beta-cholestanoate => (25R)-3alpha,7alpha,12alpha-trihydroxy-5beta-cholestan-26-al + h2o + nicotinamide adenine dinucleotide  (mitochondrion)
   Genes: 100772225 or 100765516 or 100756509

27. RE1807
   h2o + nicotinamide adenine dinucleotide phosphate + 3alpha,7alpha-dihydroxy-5beta-cholestan-26-al <=> 3alpha,7alpha-dihydroxy-5beta-cholestanate + 2 proton + nicotinamide adenine dinucleotide phosphate - reduced  (mitochondrion)
   Genes: 100751584 and 100751853 and 100773278

28. 25/26-Hydroxycholesterol 7Alpha-Hydroxylase, EC 1.14.13.17
   27-hydroxycholesterol + proton + nicotinamide adenine dinucleotide phosphate - reduced + o2 => h2o + nicotinamide adenine dinucleotide phosphate + 7-alpha,27-dihydroxycholesterol  (cytosol)
   Genes: 100754734

29. Cholest-5-Ene-3Beta, 7Alpha-Diol 3Beta-Dehydrogenase
   nicotinamide adenine dinucleotide + 7-alpha,27-dihydroxycholesterol => 7alpha,26-dihydroxycholest-4-en-3-one + proton + nicotinamide adenine dinucleotide - reduced  (cytosol)
   Genes: 100754260

30. 7Alpha-Hydroxycholest-4-En-3-One 12Alpha-Hydroxylase
   7alpha,26-dihydroxycholest-4-en-3-one + proton + nicotinamide adenine dinucleotide phosphate - reduced + o2 => 7alpha,12alpha,26-trihydroxycholest-4-en-3-one + h2o + nicotinamide adenine dinucleotide phosphate  (cytosol)
   Genes: 100770995

31. Delta4-3-Oxosteroid 5Beta-Reductase
   7alpha,12alpha,26-trihydroxycholest-4-en-3-one + proton + nicotinamide adenine dinucleotide phosphate - reduced => 5beta-cholestan-7alpha,12alpha,27-triol-3-one + nicotinamide adenine dinucleotide phosphate  (cytosol)
   Genes: 100770348

32. 3Alpha-Hydroxysteroid 3-Dehydrogenase (Si-Specific)
   5beta-cholestan-7alpha,12alpha,27-triol-3-one + proton + nicotinamide adenine dinucleotide phosphate - reduced => nicotinamide adenine dinucleotide phosphate + 5beta-Cholestane-3alpha,7alpha,12alpha,26-tetrol  (cytosol)
   Genes: 100770100

33. RE2625
   nicotinamide adenine dinucleotide + 5beta-Cholestane-3alpha,7alpha,12alpha,26-tetrol <=> (25R)-3alpha,7alpha,12alpha-trihydroxy-5beta-cholestan-26-al + proton + nicotinamide adenine dinucleotide - reduced  (cytosol)

34. RE2626
   (25R)-3alpha,7alpha,12alpha-trihydroxy-5beta-cholestan-26-al + 5 proton + 3 o2 + 6 reduced <=> 4 h2o + 3alpha,7alpha,12alpha-trihydroxy-5beta-cholestanoate + 6 oxidized  (cytosol)
   Genes: 100751584

35. Cholate Coenzyme A Ligase
   atp c10h12n5o13p3 + coenzyme a + 3alpha,7alpha,12alpha-trihydroxy-5beta-cholestanoate => amp c10h12n5o7p + (25r)-3alpha,7alpha,12alpha-trihydroxy-5beta-cholestan-26-oyl coenzyme a + diphosphate  (cytosol)
   Genes: 100765567 or 100754190

36. Aldehyde Dehydrogenase (NAD+)
   2 proton + nicotinamide adenine dinucleotide - reduced + 3alpha,7alpha,12alpha-trihydroxy-5beta-cholestanoate <=> (25R)-3alpha,7alpha,12alpha-trihydroxy-5beta-cholestan-26-al + h2o + nicotinamide adenine dinucleotide  (cytosol)
   Genes: 100758951 or 100757371

37. RE3252
   5beta-cholestane-3alpha,7alpha,12alpha,27,27-pentaol <=> (25R)-3alpha,7alpha,12alpha-trihydroxy-5beta-cholestan-26-al + h2o  (cytosol)

38. HMR_1804
   5beta-Cholestane-3alpha,7alpha,12alpha,26-tetrol + proton + nicotinamide adenine dinucleotide phosphate - reduced + o2 => 5beta-cholestane-3alpha,7alpha,12alpha,27,27-pentaol + h2o + nicotinamide adenine dinucleotide phosphate  (cytosol)
   Genes: 100765891 or 100751584

39. Delta4-3-Oxosteroid 5Beta-Reductase
   7alpha,26-dihydroxycholest-4-en-3-one + proton + nicotinamide adenine dinucleotide phosphate - reduced => 7alpha,26-dihydroxy-5beta-cholestan-3-one + nicotinamide adenine dinucleotide phosphate  (cytosol)
   Genes: 100770348

40. 3Alpha-Hydroxysteroid 3-Dehydrogenase (Si-Specific)
   7alpha,26-dihydroxy-5beta-cholestan-3-one + proton + nicotinamide adenine dinucleotide phosphate - reduced => nicotinamide adenine dinucleotide phosphate + 3alpha,7alpha,26-trihydroxy-5beta-cholestane  (cytosol)
   Genes: 100770100

41. alcohol dehydrogenase Bile acid biosynthesis EC:1.1.1.1
   nicotinamide adenine dinucleotide + 3alpha,7alpha,26-trihydroxy-5beta-cholestane <=> proton + nicotinamide adenine dinucleotide - reduced + 3alpha,7alpha-dihydroxy-5beta-cholestan-26-al  (cytosol)
   Genes: 100767061 or 100759210 or 100767929

42. 3Alpha, 7Alpha-Dihydroxy-5Beta-Cholestan-26-Al:NAD+ Oxidoreductase Bile Acid Biosynthesis
   h2o + nicotinamide adenine dinucleotide + 3alpha,7alpha-dihydroxy-5beta-cholestan-26-al <=> 3alpha,7alpha-dihydroxy-5beta-cholestanate + 2 proton + nicotinamide adenine dinucleotide - reduced  (cytosol)
   Genes: 100757658 or 100772225 or 100765516 or 100758951 or 100756509

43. RE1807
   h2o + nicotinamide adenine dinucleotide phosphate + 3alpha,7alpha-dihydroxy-5beta-cholestan-26-al <=> 3alpha,7alpha-dihydroxy-5beta-cholestanate + 2 proton + nicotinamide adenine dinucleotide phosphate - reduced  (cytosol)

44. RE1804
   5beta-cholestane-3alpha,7alpha,27-triol + nicotinamide adenine dinucleotide <=> proton + nicotinamide adenine dinucleotide - reduced + 3alpha,7alpha-dihydroxy-5beta-cholestan-26-al  (cytosol)

45. Cholestanetriol 26-Monooxygenase
   3alpha,7alpha,26-trihydroxy-5beta-cholestane + 5 proton + 3 o2 + 6 reduced => 3alpha,7alpha-dihydroxy-5beta-cholestan-26-al + 4 h2o + 6 oxidized  (mitochondrion)
   Genes: 100751584

46. 3Alpha, 7Alpha, 12Alpha-Trihydroxy-5Beta-Cholest-24-Enoyl Coenzyme A Hydratase
   3alpha,7alpha-dihydroxy-5beta-cholest-24-enoyl-coa + h2o => 3alpha,7alpha,24-trihydroxy-5beta-cholestanoyl-coa  (peroxisome)
   Genes: 103161104

47. Cholesterol 24-Hydroxylase
   chsterol c + proton + nicotinamide adenine dinucleotide phosphate - reduced + o2 => h2o + nicotinamide adenine dinucleotide phosphate + 24-hydroxycholesterol  (cytosol)
   Genes: 100769865

48. 24-Hydroxycholesterol 7Alpha-Hydroxylase
   proton + nicotinamide adenine dinucleotide phosphate - reduced + o2 + 24-hydroxycholesterol => h2o + nicotinamide adenine dinucleotide phosphate + 7-alpha,24(s)-dihydroxycholesterol  (cytosol)
   Genes: 100759356

49. Cholest-5-Ene-3Beta, 7Alpha-Diol 3Beta-Dehydrogenase
   nicotinamide adenine dinucleotide + 7-alpha,24(s)-dihydroxycholesterol => 7alpha,24-dihydroxycholest-4-en-3-one + proton + nicotinamide adenine dinucleotide - reduced  (cytosol)
   Genes: 100754260

50. 7Alpha-Hydroxycholest-4-En-3-One 12Alpha-Hydroxylase
   7alpha,24-dihydroxycholest-4-en-3-one + proton + nicotinamide adenine dinucleotide phosphate - reduced + o2 => 4-cholesten-7',12',24-triol-3-one + h2o + nicotinamide adenine dinucleotide phosphate  (cytosol)
   Genes: 100770995

51. Delta4-3-Oxosteroid 5Beta-Reductase
   4-cholesten-7',12',24-triol-3-one + proton + nicotinamide adenine dinucleotide phosphate - reduced => 7alpha,24-Dihydroxy-5beta-cholestan-3-one + nicotinamide adenine dinucleotide phosphate  (cytosol)
   Genes: 100770348

52. 3Alpha-Hydroxysteroid 3-Dehydrogenase (Si-Specific)
   7alpha,24-Dihydroxy-5beta-cholestan-3-one + proton + nicotinamide adenine dinucleotide phosphate - reduced => 5beta-cholestan-3alpha,7alpha,12alpha,24(s)-tetrol + nicotinamide adenine dinucleotide phosphate  (cytosol)
   Genes: 100770100

53. 3Alpha-Hydroxysteroid 3-Dehydrogenase (Si-Specific)
   7alpha,24-Dihydroxy-5beta-cholestan-3-one + proton + nicotinamide adenine dinucleotide phosphate - reduced => 5beta-cholestane-3alpha,7alpha,24-triol + nicotinamide adenine dinucleotide phosphate  (cytosol)
   Genes: 100770100

54. Delta4-3-Oxosteroid 5Beta-Reductase
   7alpha,24-dihydroxycholest-4-en-3-one + proton + nicotinamide adenine dinucleotide phosphate - reduced => 7alpha,24-Dihydroxy-5beta-cholestan-3-one + nicotinamide adenine dinucleotide phosphate  (cytosol)
   Genes: 100770348

55. Cholestanetriol 26-Monooxygenase
   5beta-cholestan-3alpha,7alpha,12alpha,24(s)-tetrol + 5 proton + 3 o2 + 6 reduced => 5beta-cholestan-3alpha,7alpha,12alpha,24(s),27-pentol + 4 h2o + 6 oxidized  (mitochondrion)
   Genes: 100751584

56. Cholestanetriol 26-Monooxygenase
   5beta-cholestan-3alpha,7alpha,12alpha,24(s),27-pentol + 5 proton + 3 o2 + 6 reduced => 3alpha,7alpha,12alpha,24-tetrahydroxy-5beta-cholestan-26-al + 4 h2o + 6 oxidized  (mitochondrion)
   Genes: 100751584

57. Cholestanetriol 26-Monooxygenase
   3alpha,7alpha,12alpha,24-tetrahydroxy-5beta-cholestan-26-al + 5 proton + 3 o2 + 6 reduced => tetrahca + 4 h2o + 6 oxidized  (mitochondrion)
   Genes: 100751584

58. Cholestanetriol 26-Monooxygenase
   5beta-cholestane-3alpha,7alpha,24-triol + 5 proton + 3 o2 + 6 reduced => 5beta-cholestane-3alpha,7alpha,24,26-tetrol + 4 h2o + 6 oxidized  (mitochondrion)
   Genes: 100751584

59. Cholestanetriol 26-Monooxygenase
   5beta-cholestane-3alpha,7alpha,24,26-tetrol + 5 proton + 3 o2 + 6 reduced => 3alpha,7alpha,24-trihydroxy-5beta-cholestan-26-al + 4 h2o + 6 oxidized  (mitochondrion)
   Genes: 100751584

60. Cholestanetriol 26-Monooxygenase
   3alpha,7alpha,24-trihydroxy-5beta-cholestan-26-al + 5 proton + 3 o2 + 6 reduced => 3,7,24thca + 4 h2o + 6 oxidized  (mitochondrion)
   Genes: 100751584

61. Cholate Coenzyme A Ligase
   tetrahca + atp c10h12n5o13p3 + coenzyme a => 25(r)tetrahca coenzyme a + amp c10h12n5o7p + h2o + diphosphate  (cytosol)
   Genes: 100765567 or 100754190

62. Cholate Coenzyme A Ligase
   3,7,24thca + atp c10h12n5o13p3 + coenzyme a + proton + hydroxide ion ho => 3,7,24thca coenzyme a + amp c10h12n5o7p + h2o + diphosphate  (cytosol)
   Genes: 100765567 or 100754190

63. Alpha-Methylacyl Coenzyme A Racemase
   25(r)tetrahca coenzyme a => 3alpha,7alpha,12alpha,24-tetrahydroxy-5beta-cholestanoyl-coa  (peroxisome)
   Genes: 100758278

64. hydroxysteroid (17-beta) dehydrogenase 4
   3alpha,7alpha,12alpha,24-tetrahydroxy-5beta-cholestanoyl-coa + nicotinamide adenine dinucleotide => 3alpha,7alpha,12alpha-trihydroxy-5beta-24-oxocholestanoyl-coa + proton + nicotinamide adenine dinucleotide - reduced  (peroxisome)
   Genes: 103161104

65. Alpha-Methylacyl Coenzyme A Racemase
   3,7,24thca coenzyme a => 3alpha,7alpha,24-trihydroxy-5beta-cholestanoyl-coa  (peroxisome)
   Genes: 100758278

66. 3Beta-Hydroxy-Delta5-Steroid Dehydrogenase
   20-hydroxycholesterol + nicotinamide adenine dinucleotide => proton + nicotinamide adenine dinucleotide - reduced + 7alpha-hydroxycholest-4-en-3-one  (endoplasmic reticulum)
   Genes: 100770922

67. Cholest-5-ene-3beta,7alpha-diol:NAD+ 3-oxidoreductase Bile acid biosynthesis EC:1.1.1.181
   nicotinamide adenine dinucleotide phosphate + 25-hydroxycholesterol <=> proton + nicotinamide adenine dinucleotide phosphate - reduced + 7alpha-hydroxycholest-4-en-3-one  (endoplasmic reticulum)
   Genes: 100754260

68. RE2814
   nicotinamide adenine dinucleotide + 27-hydroxycholesterol <=> proton + nicotinamide adenine dinucleotide - reduced + 7alpha-hydroxycholest-4-en-3-one  (endoplasmic reticulum)

69. Cholesterol 25-Hydroxylase
   chsterol c + proton + nicotinamide adenine dinucleotide phosphate - reduced + o2 => h2o + nicotinamide adenine dinucleotide phosphate + 27-hydroxycholesterol  (endoplasmic reticulum)
   Genes: 100762824

70. Lithocholic acid 1beta-hydroxylase
   lithocholate + 2 proton + nicotinamide adenine dinucleotide phosphate - reduced + o2 => hyodesoxycholic acid + h2o + nicotinamide adenine dinucleotide phosphate  (cytosol)
   Genes: 100766524

71. UDP-Glucuronosyltransferase (UGT) cytosolic (hyodeoxycholic acid)
   hyodesoxycholic acid + udp-d-glucuronate => proton + hyodeoxycholic acid-24glucuronide, hdca-24g + udp c9h11n2o12p2  (cytosol)
   Genes: 100762963

72. UDP-Glucuronosyltransferase (UGT) cytosolic (hyodeoxycholic acid)
   hyodesoxycholic acid + udp-d-glucuronate => proton + hyodeoxycholic acid-6glucuronide, hdca-6g + udp c9h11n2o12p2  (cytosol)
   Genes: 100762963 or 100762673

73. UDP-Glucuronosyltransferase (UGT) cytosolic (lithocholic acid)
   lithocholate + udp-d-glucuronate => lithocholic acid-24glucuronide, cdca-24g + udp c9h11n2o12p2  (cytosol)
   Genes: 100763538 or 100762963 or 100762673

74. UDP-Glucuronosyltransferase (UGT) ER (lithocholic acid)
   lithocholate + udp-d-glucuronate => lithocholic acid-24glucuronide, cdca-24g + udp c9h11n2o12p2  (endoplasmic reticulum)
   Genes: 100763538 or 100762963 or 100762673

75. UDP-Glucuronosyltransferase (UGT) cytosolic (lithocholic acid)
   lithocholate + udp-d-glucuronate => lithocholic acid-3glucuronide, cdca-3g + udp c9h11n2o12p2  (cytosol)
   Genes: 100763538 or 100762963 or 100762673

76. UDP-Glucuronosyltransferase (UGT) ER (lithocholic acid)
   lithocholate + udp-d-glucuronate => lithocholic acid-3glucuronide, cdca-3g + udp c9h11n2o12p2  (endoplasmic reticulum)
   Genes: 100763538 or 100762963 or 100762673

77. acyl-Coenzyme A dehydrogenase family, member 9 Bile acid biosynthesis EC:1.3.3.6
   o2 + 3alpha,7alpha,12alpha-trihydroxy-5beta-cholestanoyl-coa => hydrogen peroxide + 3alpha,7alpha,12alpha-trihydroxy-5beta-cholest-24-enoyl-coa  (peroxisome)
   Genes: 100770943

78. (24R,25R)-3alpha,7alpha,12alpha,24-tetrahydroxy-5beta-cholestanoyl- CoA hydro-lyase
   3alpha,7alpha,12alpha-trihydroxy-5beta-cholest-24-enoyl-coa + h2o => 3alpha,7alpha,12alpha,24-tetrahydroxy-5beta-cholestanoyl-coa  (peroxisome)
   Genes: 103161104

79. Active transport
   h2o [endoplasmic reticulum] + atp c10h12n5o13p3 [endoplasmic reticulum] + 7alpha,12alpha-dihydroxycholest-4-en-3-one [endoplasmic reticulum] => proton [endoplasmic reticulum] + adp c10h12n5o10p2 [endoplasmic reticulum] + phosphate [endoplasmic reticulum] + 7alpha,12alpha-dihydroxycholest-4-en-3-one [cytosol]

80. RE1796, EC 1.1.1.181
   nicotinamide adenine dinucleotide + 7alpha-hydroxycholesterol <=> proton + nicotinamide adenine dinucleotide - reduced + 7alpha-hydroxycholest-4-en-3-one  (cytosol)

81. RE1796
   20-hydroxycholesterol + nicotinamide adenine dinucleotide <=> proton + nicotinamide adenine dinucleotide - reduced + 7alpha-hydroxycholest-4-en-3-one  (mitochondrion)
   Genes: 100770922

82. RE1810
   2 nicotinamide adenine dinucleotide phosphate + 3alpha,7alpha-dihydroxy-5beta-cholestane <=> 2 proton + 2 nicotinamide adenine dinucleotide phosphate - reduced + 7alpha-hydroxycholest-4-en-3-one  (mitochondrion)

83. RE2814
   nicotinamide adenine dinucleotide + 27-hydroxycholesterol <=> proton + nicotinamide adenine dinucleotide - reduced + 7alpha-hydroxycholest-4-en-3-one  (mitochondrion)

84. RE1826
   proton + nicotinamide adenine dinucleotide phosphate - reduced + o2 + 3alpha,7alpha-dihydroxy-5beta-cholestane => 5beta-cholestane-3alpha,7alpha,27-triol + h2o + nicotinamide adenine dinucleotide phosphate  (cytosol)

85. RE1834
   choloyl-coa(4-) + h2o => cholate c + coenzyme a + proton  (cytosol)
   Genes: 100774016 or 100753824 or 100756252 or 100761464

86. UDP-Glucuronosyltransferase (UGT) cytosolic (cholic acid)
   cholate c + udp-d-glucuronate => cholic acid-24glucuronide, ca-24g + udp c9h11n2o12p2  (cytosol)
   Genes: 100762963

87. RE2112
   cholate c + h2o + nicotinamide adenine dinucleotide phosphate => deoxycholate + proton + nicotinamide adenine dinucleotide phosphate - reduced + o2  (cytosol)

88. UDP-Glucuronosyltransferase (UGT) cytosolic (deoxycholic acid)
   deoxycholate + udp-d-glucuronate => deoxycholic acid-24glucuronide, cda-24g + udp c9h11n2o12p2  (cytosol)
   Genes: 100763538 or 100762963

89. UDP-Glucuronosyltransferase (UGT) cytosolic (deoxycholic acid)
   deoxycholate + udp-d-glucuronate => deoxycholic acid-3glucuronide, cda-3g + udp c9h11n2o12p2  (cytosol)
   Genes: 100763538 or 100762963

90. RE2635
   atp c10h12n5o13p3 + coenzyme a + deoxycholate <=> deoxycholoyl-coa + amp c10h12n5o7p + diphosphate  (cytosol)

91. RE1846
   deoxycholoyl-coa + taurine c2h7no3s <=> coenzyme a + proton + taurodeoxycholate  (cytosol)
   Genes: 100756252

92. RE1834
   choloyl-coa(4-) + h2o <=> cholate c + coenzyme a + proton  (peroxisome)
   Genes: 100761464 or 100773433 or 100756252

93. RE2112R
   cholate c + h2o + nicotinamide adenine dinucleotide phosphate => deoxycholate + proton + nicotinamide adenine dinucleotide phosphate - reduced + o2  (endoplasmic reticulum)
   Genes: 100689275

94. UDP-Glucuronosyltransferase (UGT) ER (deoxycholic acid)
   deoxycholate + udp-d-glucuronate => deoxycholic acid-24glucuronide, cda-24g + udp c9h11n2o12p2  (endoplasmic reticulum)
   Genes: 100763538 or 100762963

95. UDP-Glucuronosyltransferase (UGT) ER (deoxycholic acid)
   deoxycholate + udp-d-glucuronate => deoxycholic acid-3glucuronide, cda-3g + udp c9h11n2o12p2  (endoplasmic reticulum)
   Genes: 100763538 or 100762963

96. RE2636
   lithocholate + proton + nicotinamide adenine dinucleotide phosphate - reduced + o2 => deoxycholate + h2o + nicotinamide adenine dinucleotide phosphate  (cytosol)

97. RE2636
   lithocholate + proton + nicotinamide adenine dinucleotide phosphate - reduced + o2 => deoxycholate + h2o + nicotinamide adenine dinucleotide phosphate  (endoplasmic reticulum)
   Genes: 100770995 and 107976996

98. Bile Acid-CoA:Amino Acid N-Acyltransferase
   lithocholate + atp c10h12n5o13p3 + taurine c2h7no3s => taurolithocholate + amp c10h12n5o7p + proton + diphosphate  (cytosol)
   Genes: 100756252

99. Taurolithocholic Acid 3-Sulfate
   taurolithocholate + 3'-phosphoadenosine 5'-phosphosulfate; (2r,3s,4r,5r)-5-(6-amino-9h-purin-9-yl)-4-hydroxy-2-({[(sulfonatooxy)phosphinato]oxy}methyl)oxolan-3-yl phosphate => Taurolithocholic acid 3-sulfate + proton + adenosine 3',5'-bismonophosphate  (cytosol)
   Genes: 100753164

100. Bile Acid-CoA:Amino Acid N-Acyltransferase
   lithocholate + atp c10h12n5o13p3 + glycine => glycolithocholate + amp c10h12n5o7p + proton + diphosphate  (cytosol)
   Genes: 100756252

101. Formation of Sulfoglycolithocholate
   glycolithocholate + 3'-phosphoadenosine 5'-phosphosulfate; (2r,3s,4r,5r)-5-(6-amino-9h-purin-9-yl)-4-hydroxy-2-({[(sulfonatooxy)phosphinato]oxy}methyl)oxolan-3-yl phosphate => sulfoglycolithocholate(2-) + proton + adenosine 3',5'-bismonophosphate  (cytosol)
   Genes: 100753164

102. Steryl-Sulfatase
   sulfoglycolithocholate(2-) + h2o => glycolithocholate + proton + sulfate  (cytosol)
   Genes: 113838854

103. Palmitoyl Coenzyme A Hydrolase
   h2o + propanoyl-coa <=> coenzyme a + proton + propionate (n-c3:0)  (cytosol)
   Genes: 100753259 or 100753824 or 100755154 or 100756252 or 100756541 or 100769525 or 100769809 or 100772859 or 100773433 or 118238884

104. RE2649
   h2o + propanoyl-coa <=> coenzyme a + proton + propionate  (peroxisome)
   Genes: 100761464 or 100773433 or 100756252

105. RE3251
   proton + nicotinamide adenine dinucleotide phosphate - reduced + o2 + 5beta-Cholestane-3alpha,7alpha,12alpha,26-tetrol => 5beta-cholestane-3alpha,7alpha,12alpha,27,27-pentaol + h2o + nicotinamide adenine dinucleotide phosphate  (mitochondrion)
   Genes: 100751584 and 100751853 and 100773278

106. Formation of Ursodeoxycholyl Coa
   ursodeoxycholate + atp c10h12n5o13p3 + coenzyme a => amp c10h12n5o7p + diphosphate + ursodeoxycholyl coenzyme a  (cytosol)

107. Formation of Tauroursodeoxycholate
   taurine c2h7no3s + ursodeoxycholyl coenzyme a => tauroursodeoxycholate + coenzyme a  (cytosol)
   Genes: 100756252

108. Transport of Bile Acid, Tauroursodeoxycholate, Active Transport
   tauroursodeoxycholate [cytosol] + atp c10h12n5o13p3 [cytosol] + h2o [cytosol] => tauroursodeoxycholate [extracellular space] + adp c10h12n5o10p2 [cytosol] + proton [cytosol] + phosphate [cytosol]
   Genes: 100762480 or 100767558 or 100689220

109. Formation of Glycoursodeoxycholate
   glycine + ursodeoxycholyl coenzyme a => glycoursodeoxycholate + coenzyme a  (cytosol)
   Genes: 100756252

110. Transport of Bile Acid, Glycoursodeoxycholate, Active Transport
   glycoursodeoxycholate [cytosol] + atp c10h12n5o13p3 [cytosol] + h2o [cytosol] => glycoursodeoxycholate [extracellular space] + adp c10h12n5o10p2 [cytosol] + proton [cytosol] + phosphate [cytosol]
   Genes: 100762480 or 100767558 or 100689220

111. Chenodeoxycholate:CoA ligase (AMP-forming), EC 6.2.1.3, 6.2.1.7
   atp c10h12n5o13p3 + chenodeoxycholate + coenzyme a => amp c10h12n5o7p + chenodeoxycholoyl coenzyme a + diphosphate  (cytosol)
   Genes: 100765567

112. glycine N-choloyltransferase
   chenodeoxycholoyl coenzyme a + glycine <=> coenzyme a + chenodeoxyglycocholate  (cytosol)
   Genes: 100756252

113. RE1835, EC 3.1.2.27
   chenodeoxycholoyl coenzyme a + h2o => chenodeoxycholate + coenzyme a + proton  (cytosol)
   Genes: 100774016 or 100753824 or 100756252

114. Formation of 7-Ketolithocholate
   proton + nicotinamide adenine dinucleotide phosphate - reduced + o2 + chenodeoxycholate => 2 h2o + nicotinamide adenine dinucleotide phosphate + 7-ketolithocholate  (cytosol)
   Genes: 100757689

115. UDP-Glucuronosyltransferase (UGT) cytosolic (chenodeoxycholic acid)
   chenodeoxycholate + udp-d-glucuronate => chenodeoxycholic acid-24glucuronide, cdca-24g + udp c9h11n2o12p2  (cytosol)
   Genes: 100762963

116. UDP-Glucuronosyltransferase (UGT) cytosolic (chenodeoxycholic acid)
   chenodeoxycholate + udp-d-glucuronate => chenodeoxycholic acid-3glucuronide, cdca-3g + udp c9h11n2o12p2  (cytosol)
   Genes: 100763538 or 100762963 or 100762673

117. Chenodeoxycholic acid 6alpha-hydroxylase
   chenodeoxycholate + proton + nicotinamide adenine dinucleotide phosphate - reduced + o2 => h2o + hyocholic acid; gamma-muricholate + nicotinamide adenine dinucleotide phosphate  (cytosol)
   Genes: 100766524

118. UDP-Glucuronosyltransferase (UGT) cytosolic (hyocholic acid)
   hyocholic acid; gamma-muricholate + udp-d-glucuronate => hyocholic acid-24glucuronide, hca-24g + udp c9h11n2o12p2  (cytosol)
   Genes: 100763538 or 100762963 or 100762673

119. UDP-Glucuronosyltransferase (UGT) cytosolic (hyocholic acid)
   hyocholic acid; gamma-muricholate + udp-d-glucuronate => hyocholic acid-6glucuronide, hca-6g + udp c9h11n2o12p2  (cytosol)
   Genes: 100751325 or 100763538

120. RE1845, EC 2.3.1.65
   chenodeoxycholoyl coenzyme a + taurine c2h7no3s <=> coenzyme a + taurochenodeoxycholate  (cytosol)
   Genes: 100756252

Subsystem: Bile acid synthesis